One subsystem of Path2Models BMID000000142285, a genome-scale metabolic model of Sinorhizobium fredii USDA 257: 15 reactions and 9 genes.
The model assigns no subsystems; reactions are grouped by the KEGG pathway of their KEGG reaction, so a group may be only a fragment of its pathway. Arrows are two-way because the pipeline did not curate directions.

- H2O + pyridoxamine 5'-phosphate(1-) + dioxygen <=> NH4(+) + pyridoxal 5'-phosphate + hydrogen peroxide in the intracellular. Pyridoxamine-5'-phosphate:oxygen oxidoreductase (deaminating) (EC 1.4.3.5), encoded by USDA257_c06100.
- H2O + dioxygen + pyridoxaminium(1+) <=> NH4(+) + hydrogen peroxide + pyridoxal in the intracellular. Pyridoxamine:oxygen oxidoreductase (deaminating) (EC 1.4.3.5), encoded by USDA257_c06100.
- H(+) + pyridoxal 5'-phosphate + ADP <=> ATP + pyridoxal in the intracellular. ATP:pyridoxal 5'-phosphotransferase (EC 2.7.1.35), encoded by USDA257_c58330.
- dioxygen + pyridoxine <=> hydrogen peroxide + pyridoxal in the intracellular. Pyridoxine:oxygen oxidoreductase (deaminating) (EC 1.1.3.12, 1.4.3.5), encoded by USDA257_c06100.
- H(+) + pyridoxal + NADPH <=> pyridoxine + NADP(+) in the intracellular. Pyridoxine:NADP+ 4-oxidoreductase (EC 1.1.1.65), encoded by USDA257_c06100.
- H(+) + pyridoxine 5'-phosphate(2-) + ADP <=> ATP + pyridoxine in the intracellular. ATP:pyridoxine 5'-phosphotransferase (EC 2.7.1.-, 2.7.1.35), encoded by USDA257_c58330.
- H2O + pyridoxine 5'-phosphate(2-) <=> pyridoxine + phosphate in the intracellular. pyridoxine-5'-phosphate phosphohydrolase (EC 3.1.3.74), encoded by USDA257_c58330.
- pyridoxal + phosphate <=> pyridoxal 5'-phosphate + H2O in the intracellular. pyridoxal-5'-phosphate phosphohydrolase (EC 3.1.3.74), encoded by USDA257_c58330.
- dioxygen + pyridoxine 5'-phosphate(2-) <=> pyridoxal 5'-phosphate + hydrogen peroxide in the intracellular. Pyridoxine 5-phosphate:oxygen oxidoreductase (EC 1.4.3.5), encoded by USDA257_c06100.
- H(+) + pyridoxamine 5'-phosphate(1-) + ADP <=> ATP + pyridoxaminium(1+) in the intracellular. ATP:pyridoxal 5'-phosphotransferase (EC 2.7.1.35), encoded by USDA257_c58330.
- H2O + pyridoxamine 5'-phosphate(1-) <=> pyridoxaminium(1+) + phosphate in the intracellular. pyridoxamine-5'-phosphate phosphohydrolase (EC 3.1.3.74), encoded by USDA257_c58330.
- 2 H(+) + NADH(2-) + (2S)-2-amino-3-oxo-4-(phosphonatooxy)butanoate <=> 4-(phosphonooxy)-L-threonine + NAD(+) in the intracellular. NAD-dependent threonine 4-phosphate dehydrogenase (EC 1.1.1.262), encoded by USDA257_c02340 or USDA257_c08720 or USDA257_c12620 or USDA257_c15820.
- H2O + 4-(phosphonooxy)-L-threonine <=> 4-hydroxy-L-threonine + phosphate in the intracellular. O-Phospho-4-hydroxy-L-threonine phospho-lyase (adding water) (EC 4.2.3.1), encoded by USDA257_c06400.
- 2-oxoglutarate + 4-(phosphonooxy)-L-threonine <=> (R)-3-hydroxy-2-oxo-4-(phosphonatoooxy)butanoate + L-glutamate in the intracellular. O-Phospho-4-hydroxy-L-threonine:2-oxoglutarate aminotransferase (EC 2.6.1.52), encoded by USDA257_c51910.
- H(+) + 2 H2O + pyridoxine 5'-phosphate(2-) + phosphate <=> 3-ammonio-2-oxopropyl phosphate(1-) + 1-deoxy-D-xylulose 5-phosphate(2-) in the intracellular. pyridoxine 5'-phosphate synthase (EC 2.6.99.2), encoded by USDA257_c44090.

Subsystem: Vitamin B6 metabolism